One subsystem of blankName (QuantitativeBiology/ai-hackathon-humangem), a genome-scale metabolic model of Homo sapiens: 29 reactions and 1 gene.

- [ACP] + propanoyl-CoA -> CoA + propanoyl-[ACP] in the cytosol. MAR02227 (EC 2.3.1.85), encoded by FASN.
- H+ + malonyl-[ACP] + propanoyl-[ACP] -> [ACP] + 3-oxopentanoyl-[ACP] + CO2 in the cytosol. MAR02228 (EC 2.3.1.85), encoded by FASN.
- 3-oxopentanoyl-[ACP] + H+ + NADPH -> 3-hydroxypentanoyl-[ACP] + NADP+ in the cytosol. MAR02229 (EC 2.3.1.85), encoded by FASN.
- 3-hydroxypentanoyl-[ACP] -> (2E)-pentenoyl-[ACP] + H2O in the cytosol. MAR02230 (EC 2.3.1.85), encoded by FASN.
- (2E)-pentenoyl-[ACP] + H+ + NADPH -> NADP+ + pentanoyl-[ACP] in the cytosol. MAR02231 (EC 2.3.1.85), encoded by FASN.
- H+ + malonyl-[ACP] + pentanoyl-[ACP] -> [ACP] + 3-oxoheptanoyl-[ACP] + CO2 in the cytosol. MAR02232 (EC 2.3.1.85), encoded by FASN.
- 3-oxoheptanoyl-[ACP] + H+ + NADPH -> 3-hydroxyheptanoyl-[ACP] + NADP+ in the cytosol. MAR02233 (EC 2.3.1.85), encoded by FASN.
- 3-hydroxyheptanoyl-[ACP] -> (2E)-heptenoyl-[ACP] + H2O in the cytosol. MAR02234 (EC 2.3.1.85), encoded by FASN.
- (2E)-heptenoyl-[ACP] + H+ + NADPH -> heptanoyl-[ACP] + NADP+ in the cytosol. MAR02235 (EC 2.3.1.85), encoded by FASN.
- H+ + heptanoyl-[ACP] + malonyl-[ACP] -> [ACP] + 3-oxononanoyl-[ACP] + CO2 in the cytosol. MAR02236 (EC 2.3.1.85), encoded by FASN.
- 3-oxononanoyl-[ACP] + H+ + NADPH -> 3-hydroxynonanoyl-[ACP] + NADP+ in the cytosol. MAR02237 (EC 2.3.1.85), encoded by FASN.
- 3-hydroxynonanoyl-[ACP] -> (2E)-nonenoyl-[ACP] + H2O in the cytosol. MAR02238 (EC 2.3.1.85), encoded by FASN.
- (2E)-nonenoyl-[ACP] + H+ + NADPH -> NADP+ + nonanoyl-[ACP] in the cytosol. MAR02239 (EC 2.3.1.85), encoded by FASN.
- H+ + malonyl-[ACP] + nonanoyl-[ACP] -> [ACP] + 3-oxoundecanoyl-[ACP] + CO2 in the cytosol. MAR02240 (EC 2.3.1.85), encoded by FASN.
- 3-oxoundecanoyl-[ACP] + H+ + NADPH -> 3-hydroxyundecanoyl-[ACP] + NADP+ in the cytosol. MAR02241 (EC 2.3.1.85), encoded by FASN.
- 3-hydroxyundecanoyl-[ACP] -> (2E)-undecenoyl-[ACP] + H2O in the cytosol. MAR02242 (EC 2.3.1.85), encoded by FASN.
- (2E)-undecenoyl-[ACP] + H+ + NADPH -> NADP+ + undecanoyl-[ACP] in the cytosol. MAR02243 (EC 2.3.1.85), encoded by FASN.
- H+ + malonyl-[ACP] + undecanoyl-[ACP] -> [ACP] + 3-oxotridecanoyl-[ACP] + CO2 in the cytosol. MAR02244 (EC 2.3.1.85), encoded by FASN.
- 3-oxotridecanoyl-[ACP] + H+ + NADPH -> 3-hydroxytridecanoyl-[ACP] + NADP+ in the cytosol. MAR02245 (EC 2.3.1.85), encoded by FASN.
- 3-hydroxytridecanoyl-[ACP] -> (2E)-tridecenoyl-[ACP] + H2O in the cytosol. MAR02246 (EC 2.3.1.85), encoded by FASN.
- (2E)-tridecenoyl-[ACP] + H+ + NADPH -> NADP+ + tridecanoyl-[ACP] in the cytosol. MAR02247 (EC 2.3.1.85), encoded by FASN.
- H+ + malonyl-[ACP] + tridecanoyl-[ACP] -> [ACP] + 3-oxopentadecanoyl-[ACP] + CO2 in the cytosol. MAR02249 (EC 2.3.1.85), encoded by FASN.
- 3-oxopentadecanoyl-[ACP] + H+ + NADPH -> 3-hydroxypentadecanoyl-[ACP] + NADP+ in the cytosol. MAR02250 (EC 2.3.1.85), encoded by FASN.
- 3-hydroxypentadecanoyl-[ACP] -> (2E)-pentadecenoyl-[ACP] + H2O in the cytosol. MAR02251 (EC 2.3.1.85), encoded by FASN.
- (2E)-pentadecenoyl-[ACP] + H+ + NADPH -> NADP+ + pentadecanoyl-[ACP] in the cytosol. MAR02252 (EC 2.3.1.85), encoded by FASN.
- H+ + malonyl-[ACP] + pentadecanoyl-[ACP] -> [ACP] + 3-oxoheptadecanoyl-[ACP] + CO2 in the cytosol. MAR02254 (EC 2.3.1.85), encoded by FASN.
- 3-oxoheptadecanoyl-[ACP] + H+ + NADPH -> 3-hydroxyheptadecanoyl-[ACP] + NADP+ in the cytosol. MAR02255 (EC 2.3.1.85), encoded by FASN.
- 3-hydroxyheptadecanoyl-[ACP] -> (2E)-heptadecenoyl-[ACP] + H2O in the cytosol. MAR02256 (EC 2.3.1.85), encoded by FASN.
- (2E)-heptadecenoyl-[ACP] + H+ + NADPH -> heptadecanoyl-[ACP] + NADP+ in the cytosol. MAR02257 (EC 2.3.1.85), encoded by FASN.

Subsystem: Fatty acid biosynthesis (odd-chain)